Path2Models BMID000000141752: D-Glutamine and D-glutamate metabolism
Organism: Propionibacterium acnes TypeIA2 P.acn17
6 reactions and 18 genes.
The model assigns no subsystems; reactions are grouped by the KEGG pathway of their KEGG reaction, so a group may be only a fragment of its pathway. Arrows are two-way because the pipeline did not curate directions.

1. UDP-N-acetylmuramoyl-L-alanine:D-glutamate ligase(ADP-forming) (MNXR5205_i), EC 6.3.2.9
   H(+) + ADP + phosphate + UDP-N-acetylmuramoyl-L-alanyl-D-glutamate(4-) <-> UDP-N-acetylmuramoyl-L-alaninate(3-) + ATP + D-glutamate  (intracellular)
   Genes: TIA2EST22_03825 or MetaCyc_GJTL_749_MONOMER

2. glutamate racemase (MNXR31606_i), EC 5.1.1.3
   L-glutamate <-> D-glutamate  (intracellular)
   Genes: TIA2EST22_08215 or MetaCyc_GJTL_1636_MONOMER

3. UDP-N-acetylmuramate:L-alanine ligase (ADP-forming) (MNXR55986_i), EC 6.3.2.8
   H(+) + UDP-N-acetylmuramoyl-L-alaninate(3-) + ADP + phosphate <-> ATP + L-alanine zwitterion + UDP-N-acetyl-alpha-D-muramate  (intracellular)
   Genes: TIA2EST22_03840 or MetaCyc_GJTL_752_MONOMER

4. L-Glutamine amidohydrolase (MNXR32746_i), EC 1.4.1.13, 1.4.7.1, 3.5.1.2, 3.5.1.38, 4.3.3.6, 6.3.5.4, 6.3.5.5
   H2O + L-glutamine zwitterion <-> NH4(+) + L-glutamate  (intracellular)
   Genes: TIA2EST22_03360 or TIA2EST22_03395 or MetaCyc_GJTL_162_MONOMER or MetaCyc_GJTL_943_MONOMER or MetaCyc_GJTL_975_MONOMER or MetaCyc_GJTL_976_MONOMER or MetaCyc_GJTL_1114_MONOMER

5. L-glutamate:NAD+ oxidoreductase (deaminating) (MNXR32818_i), EC 1.4.1.2, 1.4.1.3, 1.4.1.4
   H2O + NAD(+) + L-glutamate <-> H(+) + NADH(2-) + NH4(+) + 2-oxoglutarate  (intracellular)
   Genes: TIA2EST22_06620 or TIA2EST22_07590 or TIA2EST22_05635 or TIA2EST22_05640 or MetaCyc_GJTL_1508_MONOMER

6. L-Glutamate:NADP+ oxidoreductase (deaminating) (MNXR33333_i), EC 1.4.1.13, 1.4.1.2, 1.4.1.3, 1.4.1.4
   H2O + NADP(+) + L-glutamate <-> H(+) + NH4(+) + 2-oxoglutarate + NADPH  (intracellular)
   Genes: TIA2EST22_07590 or TIA2EST22_05635 or TIA2EST22_05640 or TIA2EST22_06620 or MetaCyc_GJTL_162_MONOMER or MetaCyc_GJTL_1114_MONOMER or MetaCyc_GJTL_1508_MONOMER

Genes: TIA2EST22_06620, TIA2EST22_07590, TIA2EST22_05635, TIA2EST22_05640, MetaCyc_GJTL_1508_MONOMER, MetaCyc_GJTL_162_MONOMER, MetaCyc_GJTL_1114_MONOMER, TIA2EST22_03840, MetaCyc_GJTL_752_MONOMER, TIA2EST22_03825, MetaCyc_GJTL_749_MONOMER, TIA2EST22_08215, MetaCyc_GJTL_1636_MONOMER, TIA2EST22_03360, TIA2EST22_03395, MetaCyc_GJTL_943_MONOMER, MetaCyc_GJTL_975_MONOMER, MetaCyc_GJTL_976_MONOMER